EMBL GEMs Rhizobium rhizosphaerae MH17: Pyruvate metabolism
Organism: Rhizobium rhizosphaerae MH17
6 reactions and 8 genes.
The model file names no subsystems; reactions are grouped by the subsystem or pathway that their identifiers have in BiGG, VMH, KEGG or MetaCyc, so a group may be only a fragment of its pathway.

reaction | equation | compartment | EC | gene rule | PMID
ACS: Acetyl-CoA synthetase | Acetate + ATP + Coenzyme A => Acetyl-CoA + AMP + Diphosphate | cytosol | 6.2.1.1 | WP_075635235.1 or WP_075635951.1 or WP_075636366.1 | -
ALR3: Aldose reductase (acetol) | Acetol + H+ + Nicotinamide adenine dinucleotide phosphate - reduced => (S)-Propane-1,2-diol + Nicotinamide adenine dinucleotide phosphate | cytosol | - | WP_075634272.1 | -
LALDO: D-Lactaldehyde NAD+ oxidoreductase (glutathione-formylating) | Reduced glutathione + D-Lactaldehyde + Nicotinamide adenine dinucleotide <=> H+ + (R)-S-Lactoylglutathione + Nicotinamide adenine dinucleotide - reduced | cytosol | - | WP_075633065.1 or WP_075634915.1 | -
OAADC: Oxaloacetate decarboxylase | H+ + Oxaloacetate => CO2 + Pyruvate | cytosol | 4.1.1.3 | WP_075633117.1 | -
ALCD2ir: Alcohol dehydrogenase  reverse rxn  acetaldehyde   ethanol | Acetaldehyde + H+ + Nicotinamide adenine dinucleotide - reduced => Ethanol + Nicotinamide adenine dinucleotide | cytosol | 1.1.1.71 | WP_075635763.1 | -
ALCD2x: Alcohol dehydrogenase (ethanol) | Ethanol + Nicotinamide adenine dinucleotide <=> Acetaldehyde + H+ + Nicotinamide adenine dinucleotide - reduced | cytosol | 1.1.1.71 | WP_075634915.1 or WP_075635763.1 | -

Genes: WP_075635235.1, WP_075635951.1, WP_075636366.1, WP_075635763.1, WP_075634915.1, WP_075634272.1, WP_075633065.1, WP_075633117.1